Path2Models BMID000000140209: Bisphenol degradation
Organism: Frankia sp. (strain EuI1c)
1 reaction and 2 genes.
The model assigns no subsystems; reactions are grouped by the KEGG pathway of their KEGG reaction, so a group may be only a fragment of its pathway. Arrows are two-way because the pipeline did not curate directions.

- H2O + 4-hydroxyphenyl acetate + NADP(+) ⇌ H(+) + 4'-hydroxyacetophenone + dioxygen + NADPH in the intracellular. (4-hydroxyphenyl)ethan-1-one,NADPH:oxygen oxidoreductase (ester-forming) (EC 1.14.13.84), encoded by FraEuI1c_2106 or FraEuI1c_3128. KEGG R06892.